SRR9220388.asm1 (Gibbons-Lab/2021_microbiome_course_data): Tryptophan metabolism
Organism: an organism or community that the file does not name
5 reactions and 9 genes.
The model file names no subsystems; reactions are grouped by the subsystem or pathway that their identifiers have in BiGG, VMH, KEGG or MetaCyc, so a group may be only a fragment of its pathway.

reaction | equation | compartment | EC | gene rule | PMID
LTDCL: L-Tryptophan decarboxy-lyase | H+ + L-Tryptophan -> CO2 + Tryptamine cytosol | cytosol | 4.1.1.28 | - | -
TRYPTAOX: Tryptamine:oxygen oxidoreductase(deaminating)(flavin-containing) | H2O + O2 + Tryptamine cytosol -> Hydrogen peroxide + Indole 3 acetaldehyde + Ammonium | cytosol | 1.4.3.21, 1.4.3.22, 1.4.3.4, 1.4.3.5, 1.4.3.6, 1.5.3.17 | k141_487_19 | -
ALDD20x: Aldehyde dehydrogenase (indole-3-acetaldehyde, NAD) | H2O + Indole 3 acetaldehyde + NAD+ -> 2 H+ + Indole 3 acetate + NADH | cytosol | 1.2.1.3 | k141_1712_62 or k141_2940_54 or k141_316_36 | -
ODH2E | 2 Oxoadipate + CoA + NAD+ -> CO2 + Glutaryl-CoA mitochondria + NADH | cytosol | - | k141_1710_28 | -
TRPTA: Tryptophan transaminase | 2-Oxoglutarate + L-Tryptophan <-> L-Glutamate + Indolepyruvate | cytosol | 2.6.1.27 | k141_2234_86 or k141_3216_45 or k141_786_115 or k141_786_39 | -